One subsystem of S1SBMLmodel (MolecularBioinformatics/NAD-GSMM), a genome-scale metabolic model of Homo sapiens: 4 reactions and 7 genes.

1. ILETAm L-Isoleucine + 2-Oxoglutarate --> (S)-3-Methyl-2-oxopentanoicacid + L-Glutamate, EC 2.6.1.42
   2-Oxoglutarate + L-Isoleucine <=> (S)-3-Methyl-2-oxopentanoic acid + L-Glutamate  (unknownCompartment2)
   Genes: BCAT2

2. OIVD3m NAD+ + CoA + (S)-3-Methyl-2-oxopentanoicacid -> NADH + CO2 + (S)-2-Methylbutanoyl-CoA, EC 1.2.4.4, 2.3.1.168, 1.8.1.4
   (S)-3-Methyl-2-oxopentanoic acid + CoA + NAD => 2-Methylbutanoyl-CoA + CO2 + NADH  (unknownCompartment2)
   Genes: BCKDHA and BCKDHB and DBT and DLD

3. r0603 (S)-2-Methylbutanoyl-CoA + Q --> 2-Methylbut-2-enoyl-CoA + QH2, EC 1.3.8.1
   2-Methylbutanoyl-CoA + Ubiquinone => 2-Methylbut-2-enoyl-CoA + Ubiquinol  (unknownCompartment2)
   Genes: ACADS

4. HACD9m (2S,3S)-3-Hydroxy-2-methylbutanoyl-CoA + NAD+ --> 2-Methylacetoacetyl-CoA + NADH + H+, EC 1.1.1.35
   (2S,3S)-3-Hydroxy-2-methylbutanoyl-CoA + NAD <=> 2-Methylacetoacetyl-CoA + H + NADH  (unknownCompartment2)
   Genes: HADH

Genes: BCAT2, BCKDHA, BCKDHB, DBT, DLD, ACADS, HADH

Subsystem: Isoleucine degradation